Path2Models BMID000000142284: Cyanoamino acid metabolism
Organism: Streptomyces cattleya (strain ATCC 35852 / DSM 46488 / JCM 4925 / NBRC 14057 / NRRL 8057)
13 reactions and 22 genes.
The model assigns no subsystems; reactions are grouped by the KEGG pathway of their KEGG reaction, so a group may be only a fragment of its pathway. Arrows are two-way because the pipeline did not curate directions.

reaction | equation | compartment | EC | gene rule | PMID
5,10-Methylenetetrahydrofolate:glycine hydroxymethyltransferase | (6R)-5,10-methylenetetrahydrofolate + H2O + glycine <-> L-serine + (6S)-5,6,7,8-tetrahydrofolate | intracellular | 2.1.2.1 | SCATT_37390 or SCATT_41740 or SCATT_42870 or SCATT_42890 or MetaCyc_GJCM_3786_MONOMER or MetaCyc_GJCM_4222_MONOMER or MetaCyc_GJCM_4338_MONOMER | -
(5-Glutamyl)-peptide:amino-acid 5-glutamyltransferase | H2O + gamma-Glutamyl-beta-cyanoalanine <-> H(+) + 3-cyano-L-alaninate + L-glutamate | intracellular | 2.3.2.2 | SCATT_48320 or SCATT_48420 | -
gamma-Glutamyl-beta-aminopropiononitrile amidohydrolase | H2O + gamma-glutamyl-beta-aminopropiononitrile <-> β-aminopropionitrile + L-glutamate | intracellular | 2.3.2.2 | SCATT_48320 or SCATT_48420 | -
RXN-5341.c | H2O + linamarin <-> beta-D-glucose + 2-hydroxy-2-methylpropanenitrile | intracellular | 3.2.1.21 | SCATT_00690 or SCATT_01040 or MetaCyc_GJCM_98_MONOMER | -
RXN-9674.c | beta-D-glucose + (2R)-2-hydroxy-2-methylbutanenitrile <-> lotaustralin + H2O | intracellular | 3.2.1.21 | SCATT_00690 or SCATT_01040 or MetaCyc_GJCM_98_MONOMER | -
RXN-9588.c | H2O + dhurrin <-> beta-D-glucose + (S)-4-hydroxymandelonitrile | intracellular | 3.2.1.-, 3.2.1.21 | SCATT_00690 or SCATT_01040 | -
amygdalin beta-glucosidase | H2O + (R)-amygdalin <-> (R)-prunasin + D-glucopyranose | intracellular | 3.2.1.117, 3.2.1.21 | SCATT_00690 or SCATT_01040 | -
(R)-Prunasin beta-D-glucohydrolase | H2O + (R)-prunasin <-> mandelonitrile + D-glucopyranose | intracellular | 3.2.1.118, 3.2.1.21 | SCATT_00690 or SCATT_01040 | -
Formamide amidohydrolase | formamide + H2O <-> NH4(+) + formate | intracellular | 3.5.1.49 | MetaCyc_GJCM_4999_MONOMER | -
L-Asparagine amidohydrolase | NH4(+) + L-aspartate(1-) <-> L-asparagine zwitterion + H2O | intracellular | 3.5.1.1, 3.5.1.38, 3.5.5.4 | SCATT_p05640 or SCATT_00780 or SCATT_26430 or SCATT_42700 or MetaCyc_GJCM_7036_MONOMER or MetaCyc_GJCM_2552_MONOMER | -
L-aspartate:ammonia ligase (AMP-forming) | H(+) + diphosphate(3-) + AMP + L-asparagine zwitterion <-> NH4(+) + ATP + L-aspartate(1-) | intracellular | 6.3.1.1, 6.3.5.4 | SCATT_00780 or SCATT_26430 or SCATT_42700 or SCATT_p05640 or MetaCyc_GJCM_75_MONOMER or MetaCyc_GJCM_2673_MONOMER or MetaCyc_GJCM_4320_MONOMER | -
N-hydroxy-L-phenylalanine,NADPH:oxygen oxidoreductase (N-hydroxylating) | H2O + N,N-dihydroxy-L-phenylalaninate + NADP(+) <-> H(+) + N-hydroxy-L-phenylalaninate + dioxygen + NADPH | intracellular | 1.14.13.124 | - | -
L-phenylalanine,NADPH:oxygen oxidoreductase (N-hydroxylating) | H2O + N-hydroxy-L-phenylalaninate + NADP(+) <-> dioxygen + NADPH + L-phenylalanine | intracellular | 1.14.13.124 | - | -

Genes: SCATT_p05640, SCATT_00780, SCATT_26430, SCATT_42700, MetaCyc_GJCM_7036_MONOMER, MetaCyc_GJCM_2552_MONOMER, SCATT_37390, SCATT_41740, SCATT_42870, SCATT_42890, MetaCyc_GJCM_3786_MONOMER, MetaCyc_GJCM_4222_MONOMER, MetaCyc_GJCM_4338_MONOMER, SCATT_48320, SCATT_48420, SCATT_00690, SCATT_01040, MetaCyc_GJCM_98_MONOMER, MetaCyc_GJCM_75_MONOMER, MetaCyc_GJCM_2673_MONOMER, MetaCyc_GJCM_4320_MONOMER, MetaCyc_GJCM_4999_MONOMER